Metabolic pathways - Xenorhabdus nematophila ATCC 19061 (part 5 of 8)
KEGG pathway xne01100
Organism: Xenorhabdus nematophila ATCC 19061 (Prokaryotes > Bacteria > Enterobacteria > Xenorhabdus)
Derived from the reference map by orthology, which does not show that the pathway is active here.

Reductive citrate cycle (Arnon-Buchanan cycle) (module M00173, partly present)
8. Succinyl-CoA <=> 2-Oxoglutarate. Reaction R01197. No gene is listed for this step.
9. 2-Oxoglutarate <=> Isocitrate. Reaction R00267 (icd), as in step 3 of module M00009.
10. Isocitrate <=> cis-Aconitate. Reaction R01900 (acnA, acnB), as in step 2 of module M00009.
11. cis-Aconitate <=> Citrate. Reaction R01325 (acnA, acnB), as in step 2 of module M00009.
12. Citrate <=> (3S)-Citryl-CoA. Reaction R01322. No gene is listed for this step.
13. (3S)-Citryl-CoA <=> Oxaloacetate + Acetyl-CoA. Reaction R00354. No gene is listed for this step.

C5 isoprenoid biosynthesis, non-mevalonate pathway (module M00096, partly present)
1. D-Glyceraldehyde 3-phosphate + Pyruvate <=> 1-Deoxy-D-xylulose 5-phosphate. Pyruvate + D-Glyceraldehyde 3-phosphate <=> 1-Deoxy-D-xylulose 5-phosphate + CO2 (R05636, EC 2.2.1.7). Catalysed by 1-deoxy-D-xylulose-5-phosphate synthase: dxs (XNC1_1002).
2. 1-Deoxy-D-xylulose 5-phosphate <=> 2-C-Methyl-D-erythritol 4-phosphate. 2-C-Methyl-D-erythritol 4-phosphate + NADP+ <=> 1-Deoxy-D-xylulose 5-phosphate + NADPH + H+ (R05688, EC 1.1.1.267). Catalysed by 1-deoxy-D-xylulose-5-phosphate reductoisomerase: dxr (XNC1_4003).
3. 2-C-Methyl-D-erythritol 4-phosphate <=> 4-(Cytidine 5'-diphospho)-2-C-methyl-D-erythritol. 2-C-Methyl-D-erythritol 4-phosphate + CTP <=> 4-(Cytidine 5'-diphospho)-2-C-methyl-D-erythritol + Diphosphate (R05633, EC 2.7.7.60). Catalysed by 2-C-methyl-D-erythritol 4-phosphate cytidylyltransferase: ispD (XNC1_3852).
4. 4-(Cytidine 5'-diphospho)-2-C-methyl-D-erythritol <=> 2-Phospho-4-(cytidine 5'-diphospho)-2-C-methyl-D-erythritol. 4-(Cytidine 5'-diphospho)-2-C-methyl-D-erythritol + ATP <=> 2-Phospho-4-(cytidine 5'-diphospho)-2-C-methyl-D-erythritol + ADP (R05634, EC 2.7.1.148). Catalysed by 4-diphosphocytidyl-2-C-methyl-D-erythritol kinase: ispE (XNC1_2108).
5. 2-Phospho-4-(cytidine 5'-diphospho)-2-C-methyl-D-erythritol <=> 2-C-Methyl-D-erythritol 2,4-cyclodiphosphate. 2-Phospho-4-(cytidine 5'-diphospho)-2-C-methyl-D-erythritol <=> 2-C-Methyl-D-erythritol 2,4-cyclodiphosphate + CMP (R05637, EC 4.6.1.12). Catalysed by 2-C-methyl-D-erythritol 2,4-cyclodiphosphate synthase: ispF (XNC1_3851).
6. 2-C-Methyl-D-erythritol 2,4-cyclodiphosphate <=> 1-Hydroxy-2-methyl-2-butenyl 4-diphosphate. 2-C-Methyl-D-erythritol 2,4-cyclodiphosphate + 2 Reduced ferredoxin <=> 1-Hydroxy-2-methyl-2-butenyl 4-diphosphate + H2O + 2 Oxidized ferredoxin (R08689, EC 1.17.7.1). Catalysed by (E)-4-hydroxy-3-methylbut-2-enyl-diphosphate synthase: ispG (XNC1_3316). Alternatively: 1-Hydroxy-2-methyl-2-butenyl 4-diphosphate + H2O + Oxidized flavodoxin <=> 2-C-Methyl-D-erythritol 2,4-cyclodiphosphate + Reduced flavodoxin (R10859, EC 1.17.7.3). Catalysed by (E)-4-hydroxy-3-methylbut-2-enyl-diphosphate synthase: ispG.
7. 1-Hydroxy-2-methyl-2-butenyl 4-diphosphate <=> Isopentenyl diphosphate. 1-Hydroxy-2-methyl-2-butenyl 4-diphosphate + 2 Reduced ferredoxin + 2 H+ <=> Isopentenyl diphosphate + 2 Oxidized ferredoxin + H2O (R05884, EC 1.17.7.4). Catalysed by 4-hydroxy-3-methylbut-2-en-1-yl diphosphate reductase: ispH (XNC1_3790).
8. Isopentenyl diphosphate <=> Dimethylallyl diphosphate. Reaction R01123. No gene is listed for this step.

Cobalamin biosynthesis, aerobic, uroporphyrinogen III => precorrin 2 => cobyrinate a,c-diamide (module M00925, partly present)
1. Uroporphyrinogen III <=> Precorrin 2. Reaction R03194 (cysG, XNC1_1147, hemX), as in step 6 of module M00846.
2. Precorrin 2 <=> Precorrin 3A. S-Adenosyl-L-methionine + Precorrin 2 <=> S-Adenosyl-L-homocysteine + Precorrin 3A + H+ (R03948, EC 2.1.1.130). Catalysed by precorrin-2/cobalt-factor-2 C20-methyltransferase: XNC1_1160.
3. Precorrin 3A <=> Precorrin 3B. Reaction R05217. No gene is listed for this step.
4. Precorrin 3B <=> Precorrin 4. S-Adenosyl-L-methionine + Precorrin 3B <=> S-Adenosyl-L-homocysteine + Precorrin 4 (R05180, EC 2.1.1.131). Catalysed by precorrin-3B C17-methyltransferase / cobalt-factor III methyltransferase: XNC1_1157.
5. Precorrin 4 <=> Precorrin 5. S-Adenosyl-L-methionine + Precorrin 4 <=> S-Adenosyl-L-homocysteine + Precorrin 5 (R05181, EC 2.1.1.133). Catalysed by precorrin-4/cobalt-precorrin-4 C11-methyltransferase: XNC1_1155.
6. Precorrin 5 <=> Precorrin 6X. Reaction R05219. No gene is listed for this step.
7. Precorrin 6X <=> Precorrin 6Y. Precorrin 6Y + NADP+ <=> Precorrin 6X + NADPH + H+ (R05150, EC 1.3.1.54). Catalysed by precorrin-6A/cobalt-precorrin-6A reductase: XNC1_1158.
8. Precorrin 6Y <=> Precorrin 8X. Reaction R05149. No gene is listed for this step.
9. Precorrin 8X <=> Hydrogenobyrinate (R05177, EC 5.4.99.61). Catalysed by precorrin-8X/cobalt-precorrin-8 methylmutase: XNC1_1151.
10. Hydrogenobyrinate <=> Hydrogenobyrinate a,c diamide. Hydrogenobyrinate + 2 L-Glutamine + 2 ATP + 2 H2O <=> Hydrogenobyrinate a,c diamide + 2 Orthophosphate + 2 L-Glutamate + 2 ADP (R05224, EC 6.3.5.9). Catalysed by cobyrinic acid a,c-diamide synthase: XNC1_1149.
11. Hydrogenobyrinate a,c diamide <=> Cob(II)yrinate a,c diamide. Hydrogenobyrinate a,c diamide + Cobalt ion + ATP + H2O <=> Cob(II)yrinate a,c diamide + Orthophosphate + ADP + H+ (R05227, EC 6.6.1.2). Catalysed by cobaltochelatase CobS: XNC1_p0040.

Pantothenate biosynthesis, valine/L-aspartate => pantothenate (module M00119, partly present)
1. L-Valine <=> 3-Methyl-2-oxobutanoic acid. Reaction R01214 (ilvE), as in step 5 of module M00019.
2. 3-Methyl-2-oxobutanoic acid <=> 2-Dehydropantoate. 5,10-Methylenetetrahydrofolate + 3-Methyl-2-oxobutanoic acid + H2O <=> Tetrahydrofolate + 2-Dehydropantoate (R01226, EC 2.1.2.11). Catalysed by 3-methyl-2-oxobutanoate hydroxymethyltransferase: panB (XNC1_0900).
3. 2-Dehydropantoate <=> (R)-Pantoate. (R)-Pantoate + NADP+ <=> 2-Dehydropantoate + NADPH + H+ (R02472, EC 1.1.1.169). Catalysed by 2-dehydropantoate 2-reductase: panE (XNC1_0997).
4. New starting compound: L-Aspartate <=> beta-Alanine. L-Aspartate <=> beta-Alanine + CO2 (R00489, EC 4.1.1.15). Catalysed by glutamate decarboxylase: XNC1_2037.
5. (R)-Pantoate + beta-Alanine <=> Pantothenate. ATP + (R)-Pantoate + beta-Alanine <=> AMP + Diphosphate + Pantothenate (R02473, EC 6.3.2.1). Catalysed by pantoate--beta-alanine ligase: panC (XNC1_0901).

Cysteine biosynthesis, methionine => cysteine (module M00609, partly present)
1. L-Methionine <=> S-Adenosyl-L-methionine. Orthophosphate + Diphosphate + S-Adenosyl-L-methionine <=> ATP + L-Methionine + H2O (R00177, EC 2.5.1.6). Catalysed by S-adenosylmethionine synthetase: metK (XNC1_1024).
2. S-Adenosyl-L-methionine <=> S-Adenosyl-L-homocysteine. Reaction R10404. No gene is listed for this step.
3. S-Adenosyl-L-homocysteine <=> S-Ribosyl-L-homocysteine. S-Adenosyl-L-homocysteine + H2O <=> S-Ribosyl-L-homocysteine + Adenine (R00194, EC 3.2.2.9). Catalysed by adenosylhomocysteine nucleosidase: mtn (XNC1_0886).
4. S-Ribosyl-L-homocysteine <=> L-Homocysteine. S-Ribosyl-L-homocysteine <=> (S)-4,5-Dihydroxypentane-2,3-dione + L-Homocysteine (R01291, EC 4.4.1.21). Catalysed by S-ribosylhomocysteine lyase: luxS (XNC1_1265).
5. L-Homocysteine <=> L-Cystathionine. Reaction R10305. No gene is listed for this step.
6. L-Cystathionine <=> L-Cysteine. L-Cystathionine + H2O <=> L-Cysteine + Ammonia + 2-Oxobutanoate (R01001, EC 4.4.1.1). Catalysed by cystathionine gamma-lyase: metB (XNC1_1035).

Adenine ribonucleotide degradation, AMP => Urate (module M00958, partly present)
1. AMP <=> IMP. Reaction R00181. No gene is listed for this step.
2. IMP <=> Inosine. IMP + H2O <=> Inosine + Orthophosphate (R01126, EC 3.1.3.5). Catalysed by 5'/3'-nucleotidase: surE (XNC1_3849); 5'-nucleotidase / UDP-sugar diphosphatase: ushA (XNC1_0942).
3. From the substrate of step 1: AMP <=> Adenosine. AMP + H2O <=> Adenosine + Orthophosphate (R00183, EC 3.1.3.5). Catalysed by 5'/3'-nucleotidase: surE; 5'-nucleotidase / UDP-sugar diphosphatase: ushA.
4. Adenosine <=> Inosine. Adenosine + H2O <=> Inosine + Ammonia (R01560, EC 3.5.4.4). Catalysed by adenosine deaminase: add (XNC1_2317); purine-nucleoside/S-methyl-5'-thioadenosine phosphorylase / adenosine deaminase: XNC1_1281.
5. Inosine <=> Hypoxanthine. Inosine + Orthophosphate <=> Hypoxanthine + alpha-D-Ribose 1-phosphate (R01863, EC 2.4.2.1). Catalysed by purine-nucleoside phosphorylase: deoD (XNC1_3804); purine-nucleoside/S-methyl-5'-thioadenosine phosphorylase / adenosine deaminase: XNC1_1281.
6. Hypoxanthine <=> Xanthine. Reaction R01768 or R01769. No gene is listed for this step.
7. Xanthine <=> Urate. Reaction R02103 or R02107. No gene is listed for this step.

UDP-ManNAc3NAcA biosynthesis, UDP-GlcNAc => UDP-ManNAc3NAcA (module M01035, partly present)
1. UDP-N-acetyl-alpha-D-glucosamine <=> UDP-N-acetyl-2-amino-2-deoxy-D-glucuronate. UDP-N-acetyl-alpha-D-glucosamine + 2 NAD+ + H2O <=> UDP-N-acetyl-2-amino-2-deoxy-D-glucuronate + 2 NADH + 2 H+ (R00421, EC 1.1.1.136). Catalysed by UDP-N-acetyl-D-glucosamine dehydrogenase: XNC1_0111.
2. UDP-N-acetyl-2-amino-2-deoxy-D-glucuronate <=> UDP-2-acetamido-2-deoxy-alpha-D-ribo-hex-3-uluronate. UDP-N-acetyl-2-amino-2-deoxy-D-glucuronate + NAD+ <=> UDP-2-acetamido-2-deoxy-alpha-D-ribo-hex-3-uluronate + NADH + H+ (R10140, EC 1.1.1.335). Catalysed by UDP-N-acetyl-2-amino-2-deoxyglucuronate dehydrogenase: XNC1_0112.
3. UDP-2-acetamido-2-deoxy-alpha-D-ribo-hex-3-uluronate <=> UDP-2-acetamido-3-amino-2,3-dideoxy-alpha-D-glucuronate. UDP-2-acetamido-2-deoxy-alpha-D-ribo-hex-3-uluronate + L-Glutamate <=> UDP-2-acetamido-3-amino-2,3-dideoxy-alpha-D-glucuronate + 2-Oxoglutarate (R10141, EC 2.6.1.98). Catalysed by UDP-2-acetamido-2-deoxy-ribo-hexuluronate aminotransferase: XNC1_0114.
4. UDP-2-acetamido-3-amino-2,3-dideoxy-alpha-D-glucuronate <=> UDP-2,3-diacetamido-2,3-dideoxy-alpha-D-glucuronate. Acetyl-CoA + UDP-2-acetamido-3-amino-2,3-dideoxy-alpha-D-glucuronate <=> CoA + UDP-2,3-diacetamido-2,3-dideoxy-alpha-D-glucuronate (R10100, EC 2.3.1.201). Catalysed by UDP-2-acetamido-3-amino-2,3-dideoxy-glucuronate N-acetyltransferase: XNC1_0113.
5. UDP-2,3-diacetamido-2,3-dideoxy-alpha-D-glucuronate <=> UDP-2,3-diacetamido-2,3-dideoxy-alpha-D-mannuronate. Reaction R09600. No gene is listed for this step.

C1-unit interconversion, prokaryotes (module M00140, partly present)
1. Tetrahydrofolate <=> 5,10-Methylenetetrahydrofolate. 5,10-Methylenetetrahydrofolate + Glycine + H2O <=> Tetrahydrofolate + L-Serine (R00945, EC 2.1.2.1). Catalysed by glycine hydroxymethyltransferase: glyA (XNC1_3292), glyA (XNC1_4237).
2. 5,10-Methylenetetrahydrofolate <=> 5,10-Methenyltetrahydrofolate. 5,10-Methylenetetrahydrofolate + NADP+ <=> 5,10-Methenyltetrahydrofolate + NADPH (R01220, EC 1.5.1.5). Catalysed by methylenetetrahydrofolate dehydrogenase (NADP+) / methenyltetrahydrofolate cyclohydrolase: folD (XNC1_3341).
3. 5,10-Methenyltetrahydrofolate <=> 10-Formyltetrahydrofolate. 5,10-Methenyltetrahydrofolate + H2O <=> 10-Formyltetrahydrofolate + H+ (R01655, EC 3.5.4.9). Catalysed by methylenetetrahydrofolate dehydrogenase (NADP+) / methenyltetrahydrofolate cyclohydrolase: folD.
4. 10-Formyltetrahydrofolate <=> Tetrahydrofolate. Reaction R00943. No gene is listed for this step.

Isoleucine biosynthesis, pyruvate => 2-oxobutanoate (module M00535, partly present)
1. Pyruvate <=> (R)-2-Methylmalate. Reaction R07399. No gene is listed for this step.
2. (R)-2-Methylmalate <=> 2-Methylmaleate. (R)-2-Methylmalate <=> 2-Methylmaleate + H2O (R03896, EC 4.2.1.35). Catalysed by 3-isopropylmalate/(R)-2-methylmalate dehydratase large subunit: leuC; 3-isopropylmalate/(R)-2-methylmalate dehydratase small subunit: XNC1_3114.
3. 2-Methylmaleate <=> D-erythro-3-Methylmalate. 2-Methylmaleate + H2O <=> D-erythro-3-Methylmalate (R03898, EC 4.2.1.35). Catalysed by 3-isopropylmalate/(R)-2-methylmalate dehydratase large subunit: leuC; 3-isopropylmalate/(R)-2-methylmalate dehydratase small subunit: XNC1_3114.
4. D-erythro-3-Methylmalate <=> 2-Oxobutanoate. 2-Oxobutanoate + CO2 + NADH + H+ <=> D-erythro-3-Methylmalate + NAD+ (R00994, EC 1.1.1.85). Catalysed by 3-isopropylmalate dehydrogenase: leuB.

Thiamine salvage pathway, HMP/HET => TMP (module M00899, partly present)
1. 5-(2-Hydroxyethyl)-4-methylthiazole <=> 4-Methyl-5-(2-phosphooxyethyl)thiazole. Reaction R04448. No gene is listed for this step.
2. New starting compound: 4-Amino-5-hydroxymethyl-2-methylpyrimidine <=> 4-Amino-2-methyl-5-(phosphooxymethyl)pyrimidine. ATP + 4-Amino-5-hydroxymethyl-2-methylpyrimidine <=> ADP + 4-Amino-2-methyl-5-(phosphooxymethyl)pyrimidine (R03471, EC 2.7.1.49). Catalysed by hydroxymethylpyrimidine/phosphomethylpyrimidine kinase: thiD.
3. 4-Amino-2-methyl-5-(phosphooxymethyl)pyrimidine <=> 4-Amino-5-hydroxymethyl-2-methylpyrimidine diphosphate. Reaction R04509 (thiD), as in step 7 of module M00127.
4. 4-Amino-5-hydroxymethyl-2-methylpyrimidine diphosphate + 4-Methyl-5-(2-phosphooxyethyl)thiazole <=> Thiamin monophosphate. 4-Amino-5-hydroxymethyl-2-methylpyrimidine diphosphate + 4-Methyl-5-(2-phosphooxyethyl)thiazole <=> Diphosphate + Thiamin monophosphate (R03223, EC 2.5.1.3). Catalysed by thiamine-phosphate pyrophosphorylase: thiE.

C10-C20 isoprenoid biosynthesis, bacteria (module M00364, partly present)
1. Dimethylallyl diphosphate + Isopentenyl diphosphate <=> Geranyl diphosphate. Dimethylallyl diphosphate + Isopentenyl diphosphate <=> Diphosphate + Geranyl diphosphate (R01658, EC 2.5.1.1). Catalysed by farnesyl diphosphate synthase: ispA (XNC1_1001).
2. Geranyl diphosphate + Isopentenyl diphosphate <=> trans,trans-Farnesyl diphosphate. Geranyl diphosphate + Isopentenyl diphosphate <=> Diphosphate + trans,trans-Farnesyl diphosphate (R02003, EC 2.5.1.10). Catalysed by farnesyl diphosphate synthase: ispA.
3. trans,trans-Farnesyl diphosphate + Isopentenyl diphosphate <=> Geranylgeranyl diphosphate. Reaction R02061. No gene is listed for this step.

Polyamine biosynthesis, arginine => agmatine => putrescine => spermidine (module M00133, partly present)
1. L-Arginine <=> Agmatine. L-Arginine <=> Agmatine + CO2 (R00566, EC 4.1.1.19). Catalysed by arginine decarboxylase: adiA (XNC1_2066); arginine decarboxylase: speA (XNC1_1025).
2. Agmatine <=> Putrescine. Agmatine + H2O <=> Putrescine + Urea (R01157, EC 3.5.3.11). Catalysed by agmatinase: speB (XNC1_1027).
3. New starting compound: S-Adenosyl-L-methionine <=> S-Adenosylmethioninamine. Reaction R00178. No gene is listed for this step.
4. S-Adenosylmethioninamine + Putrescine <=> Spermidine. Reaction R01920. No gene is listed for this step.

Guanine ribonucleotide degradation, GMP => Urate (module M00959, partly present)
1. GMP <=> Guanosine. GMP + H2O <=> Guanosine + Orthophosphate (R01227, EC 3.1.3.5). Catalysed by 5'/3'-nucleotidase: surE; 5'-nucleotidase / UDP-sugar diphosphatase: ushA.
2. Guanosine <=> Guanine. Guanosine + Orthophosphate <=> Guanine + alpha-D-Ribose 1-phosphate (R02147, EC 2.4.2.1). Catalysed by purine-nucleoside phosphorylase: deoD; purine-nucleoside/S-methyl-5'-thioadenosine phosphorylase / adenosine deaminase: XNC1_1281.
3. Guanine <=> Xanthine. Reaction R01676. No gene is listed for this step.
4. Xanthine <=> Urate. Reaction R02103 or R02107. No gene is listed for this step.

GDP-DDmanHep biosynthesis, sedoheptulose-7P => GDP-DDmanHep (module M01028, partly present)
1. Sedoheptulose 7-phosphate <=> D-glycero-alpha-D-manno-Heptose 7-phosphate (R09769, EC 5.3.1.28). Catalysed by D-sedoheptulose 7-phosphate isomerase: lpcA.
2. D-glycero-alpha-D-manno-Heptose 7-phosphate <=> D-glycero-alpha-D-manno-Heptose 1,7-bisphosphate. Reaction R09770. No gene is listed for this step.
3. D-glycero-alpha-D-manno-Heptose 1,7-bisphosphate <=> D-glycero-alpha-D-manno-Heptose 1-phosphate. D-glycero-alpha-D-manno-Heptose 1,7-bisphosphate + H2O <=> D-glycero-alpha-D-manno-Heptose 1-phosphate + Orthophosphate (R09771, EC 3.1.3.83). Catalysed by D-glycero-D-manno-heptose 1,7-bisphosphate phosphatase: gmhB.
4. D-glycero-alpha-D-manno-Heptose 1-phosphate <=> GDP-D-glycero-alpha-D-manno-heptose. Reaction R09772. No gene is listed for this step.

Further reactions
* 3-Oxopropanoate <=> 3-Hydroxypropanoate. 3-Hydroxypropanoate + NADP+ <=> 3-Oxopropanoate + NADPH + H+ (R09289, EC 1.1.1.-). Catalysed by 3-hydroxy acid dehydrogenase / malonic semialdehyde reductase: ydfG (XNC1_2307).
* 3-Hydroxypropionyl-CoA <=> Propenoyl-CoA. 3-Hydroxypropionyl-CoA <=> Propenoyl-CoA + H2O (R03045, EC 4.2.1.17). Catalysed by enoyl-CoA hydratase: paaF; 3-hydroxyacyl-CoA dehydrogenase / enoyl-CoA hydratase / 3-hydroxybutyryl-CoA epimerase: fadJ; 3-hydroxyacyl-CoA dehydrogenase / enoyl-CoA hydratase / 3-hydroxybutyryl-CoA epimerase / enoyl-CoA isomerase: fadB.
* Propenoyl-CoA <=> Propanoyl-CoA. Propanoyl-CoA + NADP+ <=> Propenoyl-CoA + NADPH + H+ (R00919, EC 1.3.1.-). Catalysed by acrylyl-CoA reductase (NADPH): yhdH (XNC1_0792).
* Propanoyl-CoA <=> (S)-Methylmalonyl-CoA. ATP + Propanoyl-CoA + HCO3- <=> ADP + Orthophosphate + (S)-Methylmalonyl-CoA (R01859, EC 6.4.1.3). Catalysed by acetyl-CoA/propionyl-CoA/long-chain acyl-CoA carboxylase, biotin carboxylase, biotin carboxyl carrier protein: accA.
* 2-Hydroxymuconate <=> gamma-Oxalocrotonate (R03966, EC 5.3.2.6). Catalysed by 4-oxalocrotonate tautomerase: XNC1_4558.
* 4-Hydroxy-2-oxopentanoate <=> Pyruvate + Acetaldehyde. Acetaldehyde + Pyruvate <=> 4-Hydroxy-2-oxopentanoate (R00750, EC 4.1.3.39). Catalysed by 4-hydroxy 2-oxovalerate aldolase: XNC1_0240.
* Acetaldehyde <=> Acetyl-CoA. Acetaldehyde + CoA + NAD+ <=> Acetyl-CoA + NADH + H+ (R00228, EC 1.2.1.10). Catalysed by acetaldehyde dehydrogenase / alcohol dehydrogenase: adhE (XNC1_2481).
* 2-Hydroxy-5-methyl-cis,cis-muconate <=> 2-Oxo-5-methyl-cis-muconate (R05389, EC 5.3.2.6). Catalysed by 4-oxalocrotonate tautomerase: XNC1_4558.
* OPC8-CoA <=> trans-2-Enoyl-OPC8-CoA. OPC8-CoA + FAD <=> trans-2-Enoyl-OPC8-CoA + FADH2 (R07888, EC 1.3.3.6). Catalysed by acyl-CoA oxidase: XNC1_0653.
* 3-Oxo-OPC8-CoA <=> OPC6-CoA. OPC6-CoA + Acetyl-CoA <=> CoA + 3-Oxo-OPC8-CoA (R07891, EC 2.3.1.16). Catalysed by acetyl-CoA acyltransferase: fadI, fadA.
* OPC6-CoA <=> trans-2-Enoyl-OPC6-CoA. OPC6-CoA + FAD <=> trans-2-Enoyl-OPC6-CoA + FADH2 (R07892, EC 1.3.3.6). Catalysed by acyl-CoA oxidase: XNC1_0653.
* 3-Oxo-OPC6-CoA <=> OPC4-CoA. OPC4-CoA + Acetyl-CoA <=> CoA + 3-Oxo-OPC6-CoA (R07895, EC 2.3.1.16). Catalysed by acetyl-CoA acyltransferase: fadI, fadA.
* OPC4-CoA <=> trans-2-Enoyl-OPC4-CoA. OPC4-CoA + FAD <=> trans-2-Enoyl-OPC4-CoA + FADH2 (R07896, EC 1.3.3.6). Catalysed by acyl-CoA oxidase: XNC1_0653.
* 3-Oxo-OPC4-CoA <=> (+)-7-Isojasmonic acid CoA. (+)-7-Isojasmonic acid CoA + Acetyl-CoA <=> CoA + 3-Oxo-OPC4-CoA (R07899, EC 2.3.1.16). Catalysed by acetyl-CoA acyltransferase: fadI, fadA.
* 2-Oxoglutarate <=> L-Glutamate. L-Glutamate + NADP+ + H2O <=> 2-Oxoglutarate + Ammonia + NADPH + H+ (R00248, EC 1.4.1.13, 1.4.1.4). Catalysed by glutamate dehydrogenase (NADP+): gdhA (XNC1_4451); glutamate synthase (NADPH) large chain: gltB (XNC1_4168); glutamate synthase (NADPH) small chain: gltD (XNC1_4169).
* 5'-Methylthioadenosine <=> 5-Methylthio-D-ribose. 5'-Methylthioadenosine + H2O <=> Adenine + 5-Methylthio-D-ribose (R01401, EC 3.2.2.9). Catalysed by adenosylhomocysteine nucleosidase: mtn.
* 5'-Methylthioadenosine <=> S-Methyl-5-thio-D-ribose 1-phosphate. 5'-Methylthioadenosine + Orthophosphate <=> Adenine + S-Methyl-5-thio-D-ribose 1-phosphate (R01402, EC 2.4.2.28). Catalysed by purine-nucleoside/S-methyl-5'-thioadenosine phosphorylase / adenosine deaminase: XNC1_1281.
* 4-Methylthio-2-oxobutanoic acid <=> L-Methionine. 4-Methylthio-2-oxobutanoic acid + L-Glutamate <=> L-Methionine + 2-Oxoglutarate (R07396, EC 2.6.1.57). Catalysed by aromatic-amino-acid transaminase: tyrB.
* trans-Anhydromevalonate 5-phosphate <=> Isopentenyl phosphate. trans-Anhydromevalonate 5-phosphate <=> Isopentenyl phosphate + CO2 (R12895, EC 4.1.1.126). Catalysed by flavin prenyltransferase: ubiX.
* 5-Oxopentanoate <=> Glutarate. 5-Oxopentanoate + NAD+ + H2O <=> Glutarate + NADH + H+ (R02401, EC 1.2.1.20). Catalysed by succinate-semialdehyde dehydrogenase / glutarate-semialdehyde dehydrogenase: gabD.
* L-Lysine <=> D-Lysine (R00460, EC 5.1.1.10). Catalysed by amino-acid racemase: XNC1_4208.
* Hydroxypyruvate <=> D-Glycerate. D-Glycerate + NAD+ <=> Hydroxypyruvate + NADH + H+ (R01388, EC 1.1.1.81). Catalysed by glyoxylate/hydroxypyruvate reductase: ghrA (XNC1_2134).
* D-Glycerate <=> 2-Phospho-D-glycerate. D-Glycerate + ATP <=> 2-Phospho-D-glycerate + ADP (R08572, EC 2.7.1.165). Catalysed by glycerate 2-kinase: garK (XNC1_0667).
* 2-Phosphoglycolate <=> Glycolate. 2-Phosphoglycolate + H2O <=> Glycolate + Orthophosphate (R01334, EC 3.1.3.18). Catalysed by phosphoglycolate phosphatase: gph (XNC1_0057), XNC1_0241.
* Hydroxypyruvate <=> D-Glycerate. D-Glycerate + NADP+ <=> Hydroxypyruvate + NADPH + H+ (R01392, EC 1.1.1.79, 1.1.1.81). Catalysed by glyoxylate/hydroxypyruvate reductase: ghrA.
* Uridine <=> alpha-D-Ribose 1-phosphate. Uridine + Orthophosphate <=> Uracil + alpha-D-Ribose 1-phosphate (R01876, EC 2.4.2.3). Catalysed by uridine phosphorylase: udp (XNC1_3889).
* D-Ribulose 1-phosphate <=> Glycerone phosphate. D-Ribulose 1-phosphate <=> Glycerone phosphate + Glycolaldehyde (R12696, EC 4.1.2.17). Catalysed by L-fuculose-phosphate aldolase: XNC1_2277.
* Xylitol <=> D-Xylulose. Xylitol + NAD+ <=> D-Xylulose + NADH + H+ (R01896, EC 1.1.1.14). Catalysed by L-iditol 2-dehydrogenase: XNC1_4281.
* 3,4-Dihydroxy-L-phenylalanine <=> 4,5-seco-Dopa. 3,4-Dihydroxy-L-phenylalanine + Oxygen <=> 4,5-seco-Dopa (R08836, EC 1.13.11.-). Catalysed by 4,5-DOPA dioxygenase extradiol: ygiD (XNC1_4080).
* Coproporphyrin III <=> Fe-coproporphyrin III. Fe-coproporphyrin III + 2 H+ <=> Coproporphyrin III + Fe2+ (R11329, EC 4.99.1.9). Catalysed by protoporphyrin/coproporphyrin ferrochelatase: hemH.
* Nicotinate D-ribonucleotide <=> Deamino-NAD+. ATP + Nicotinate D-ribonucleotide <=> Diphosphate + Deamino-NAD+ (R03005, EC 2.7.7.1, 2.7.7.18). Catalysed by nicotinate-nucleotide adenylyltransferase: nadD (XNC1_1335); HTH-type transcriptional regulator, transcriptional repressor of NAD biosynthesis genes: nadR (XNC1_0681).
* Deamino-NAD+ <=> NAD+. ATP + Deamino-NAD+ + L-Glutamine + H2O <=> AMP + Diphosphate + NAD+ + L-Glutamate (R00257, EC 6.3.5.1). Catalysed by NAD+ synthase (glutamine-hydrolysing): XNC1_3289.
* L-Leucine <=> 4-Methyl-2-oxopentanoate. L-Leucine + 2-Oxoglutarate <=> 4-Methyl-2-oxopentanoate + L-Glutamate (R01090, EC 2.6.1.42). Catalysed by branched-chain amino acid aminotransferase: ilvE.
* 4-Methyl-2-oxopentanoate + Thiamin diphosphate <=> 3-Methyl-1-hydroxybutyl-ThPP + CO2 (R07601, EC 1.2.4.4). Catalysed by 2-oxoisovalerate dehydrogenase E1 component: XNC1_1758.
* 3-Methyl-1-hydroxybutyl-ThPP + Enzyme N6-(lipoyl)lysine <=> [Dihydrolipoyllysine-residue (2-methylpropanoyl)transferase] S-(3-methylbutanoyl)dihydrolipoyllysine + Thiamin diphosphate (R07602, EC 1.2.4.4). Catalysed by 2-oxoisovalerate dehydrogenase E1 component: XNC1_1758.
* D-Fructose 6-phosphate <=> D-Mannose 6-phosphate. D-Mannose 6-phosphate <=> D-Fructose 6-phosphate (R00772, EC 5.3.1.8). Catalysed by mannose-6-phosphate isomerase: manA (XNC1_2315).
* Oxaloacetate <=> L-Aspartate. L-Aspartate + 2-Oxoglutarate <=> Oxaloacetate + L-Glutamate (R00355, EC 2.6.1.1). Catalysed by aspartate aminotransferase: XNC1_2154; aspartate aminotransferase: aspC.
* Pyruvate <=> L-Alanine. L-Alanine + 2-Oxoglutarate <=> Pyruvate + L-Glutamate (R00258, EC 2.6.1.2). Catalysed by alanine-synthesizing transaminase: yfbQ (XNC1_2807).
* (6Z,9Z,12Z,15Z,18Z,21Z)-Tetracosahexaenoyl-CoA => (2E,6Z,9Z,12Z,15Z,18Z,21Z)-Tetracosaheptaenoyl-CoA. (6Z,9Z,12Z,15Z,18Z,21Z)-Tetracosahexaenoyl-CoA + Oxygen <=> (2E,6Z,9Z,12Z,15Z,18Z,21Z)-Tetracosaheptaenoyl-CoA + Hydrogen peroxide (R07934, EC 1.3.3.6). Catalysed by acyl-CoA oxidase: XNC1_0653.
* (6Z,9Z,12Z,15Z,18Z)-Tetracosapentaenoyl-CoA => (2E,6Z,9Z,12Z,15Z,18Z)-Tetracosahexaenoyl-CoA. (6Z,9Z,12Z,15Z,18Z)-Tetracosapentaenoyl-CoA + Oxygen <=> (2E,6Z,9Z,12Z,15Z,18Z)-Tetracosahexaenoyl-CoA + Hydrogen peroxide (R07950, EC 1.3.3.6). Catalysed by acyl-CoA oxidase: XNC1_0653.
* N-Acetyl-L-citrulline <=> L-Citrulline. N-Acetyl-L-citrulline + H2O <=> Acetate + L-Citrulline (R09107, EC 3.5.1.16). Catalysed by acetylornithine deacetylase: argE.
* Anthraniloyl-CoA <=> 2-Methylquinolin-4-ol. Anthraniloyl-CoA + 2 Malonyl-CoA <=> 2-Methylquinolin-4-ol + 3 CO2 + 3 CoA (R12049, EC 2.3.1.-). Catalysed by acyl carrier protein: acpP (XNC1_2734).
* Indoleglycerol phosphate <=> Indole. Indoleglycerol phosphate <=> Indole + D-Glyceraldehyde 3-phosphate (R02340, EC 4.2.1.20). Catalysed by tryptophan synthase alpha chain: trpA; tryptophan synthase beta chain: trpB.
* Acetate <=> Acetyl-CoA. ATP + Acetate + CoA <=> AMP + Diphosphate + Acetyl-CoA (R00235, EC 6.2.1.1). Catalysed by acetyl-CoA synthetase: acs (XNC1_0052).
* 5,10-Methylenetetrahydrofolate <=> 5-Methyltetrahydrofolate. 5-Methyltetrahydrofolate + NAD+ <=> 5,10-Methylenetetrahydrofolate + NADH + H+ (R07168, EC 1.5.1.54). Catalysed by methylenetetrahydrofolate reductase (NADH): metF (XNC1_0264).
* L-4-Hydroxyphenylglycine + L-Arginine + L-Serine <=> Nocardicin G. 5 ATP + 3 L-4-Hydroxyphenylglycine + L-Arginine + L-Serine + H2O <=> 5 AMP + 5 Diphosphate + Nocardicin G + L-4-Hydroxyphenylglycyl-L-arginine (R10880). Catalysed by MbtH protein: XNC1_0647.
* 2-Dehydro-3-deoxy-6-phospho-D-gluconate <=> D-Glyceraldehyde 3-phosphate + Pyruvate (R05605, EC 4.1.2.14). Catalysed by 2-dehydro-3-deoxyphosphogluconate aldolase / (4S)-4-hydroxy-2-oxoglutarate aldolase: eda (XNC1_3946).
* L-Lysine <=> Cadaverine. L-Lysine <=> Cadaverine + CO2 (R00462, EC 4.1.1.18). Catalysed by lysine decarboxylase: XNC1_1305.
* Thiamin monophosphate <=> Thiamine. Thiamin monophosphate + H2O <=> Thiamine + Orthophosphate (R02135, EC 3.1.3.100). Catalysed by ribosome biogenesis GTPase / thiamine phosphate phosphatase: yjeQ (XNC1_0434).
* UDP-N-acetyl-alpha-D-glucosamine <=> UDP-2-acetamido-4-dehydro-2,6-dideoxyglucose. UDP-N-acetyl-alpha-D-glucosamine <=> UDP-2-acetamido-4-dehydro-2,6-dideoxyglucose + H2O (R10266, EC 4.2.1.135). Catalysed by UDP-N-acetylglucosamine 4,6-dehydratase: XNC1_0138.
* 2-trans,6-trans-Farnesal <=> Farnesoic acid. 2-trans,6-trans-Farnesal + NAD+ + H2O <=> Farnesoic acid + NADH + H+ (R08146, EC 1.2.1.3). Catalysed by aldehyde dehydrogenase (NAD+): aldB (XNC1_0875).
* L-Threonine <=> 2-Oxobutanoate. L-Threonine <=> 2-Oxobutanoate + Ammonia (R00996, EC 4.3.1.19). Catalysed by threonine dehydratase: ilvA (XNC1_0372).
* (Gal)1 (GlcNAc)2 (S)1 <=> (Gal)1 (GlcNAc)1 (S)1. G13074 + H2O <=> G01391 + N-Acetyl-D-glucosamine (R07809, EC 3.2.1.52). Catalysed by hexosaminidase: XNC1_1359.
* (Gal)1 (GlcNAc)2 (S)2 <=> (Gal)1 (GlcNAc)1 (S)1. G13073 + H2O <=> G01391 + N-Acetyl-D-glucosamine 6-sulfate (R07810, EC 3.2.1.52). Catalysed by hexosaminidase: XNC1_1359.
* 7,8-Dihydroneopterin 3'-triphosphate <=> 6-Pyruvoyltetrahydropterin. 7,8-Dihydroneopterin 3'-triphosphate <=> 6-Pyruvoyltetrahydropterin + Triphosphate (R04286, EC 4.2.3.12). Catalysed by 6-pyruvoyltetrahydropterin/6-carboxytetrahydropterin synthase: sscR.
* Ammonia <=> L-Glutamine. ATP + L-Glutamate + Ammonia <=> ADP + Orthophosphate + L-Glutamine (R00253, EC 6.3.1.2). Catalysed by glutamine synthetase: glnA (XNC1_4409).
* Very-long-chain acyl-CoA <=> Very-long-chain alpha-carboxyacyl-CoA. ATP + Very-long-chain acyl-CoA + HCO3- <=> ADP + Orthophosphate + Very-long-chain alpha-carboxyacyl-CoA (R13256, EC 6.4.1.-). Catalysed by acetyl-CoA/propionyl-CoA/long-chain acyl-CoA carboxylase, biotin carboxylase, biotin carboxyl carrier protein: accA.
* (2R)-3-Sulfolactate <=> 3-Sulfopyruvate. (2R)-3-Sulfolactate + NAD+ <=> 3-Sulfopyruvate + NADH + H+ (R07136, EC 1.1.1.37). Catalysed by malate dehydrogenase: mdh.
* L-Aspartate 4-semialdehyde <=> L-2,4-Diaminobutanoate. L-Glutamate + L-Aspartate 4-semialdehyde <=> 2-Oxoglutarate + L-2,4-Diaminobutanoate (R06977, EC 2.6.1.76). Catalysed by diaminobutyrate-2-oxoglutarate transaminase: XNC1_2470.
* Propanoyl-CoA <=> Propenoyl-CoA. Propanoyl-CoA + Oxygen <=> Propenoyl-CoA + Hydrogen peroxide (R12356, EC 1.3.3.6). Catalysed by acyl-CoA oxidase: XNC1_0653.
* 3-Oxopropanoate <=> Acetyl-CoA. 3-Oxopropanoate + CoA + NAD+ <=> Acetyl-CoA + CO2 + NADH + H+ (R00705, EC 1.2.1.18, 1.2.1.27). Catalysed by malonate-semialdehyde dehydrogenase (acetylating) / methylmalonate-semialdehyde dehydrogenase: mmsA (XNC1_2264), mmsA (XNC1_2985).
* 3-Oxopropanoate <=> Acetyl-CoA. 3-Oxopropanoate + CoA + NADP+ <=> Acetyl-CoA + CO2 + NADPH + H+ (R00706, EC 1.2.1.18). Catalysed by malonate-semialdehyde dehydrogenase (acetylating) / methylmalonate-semialdehyde dehydrogenase: mmsA.
* O-Phospho-L-homoserine <=> L-Threonine. O-Phospho-L-homoserine + H2O <=> L-Threonine + Orthophosphate (R01466, EC 4.2.3.1). Catalysed by threonine synthase: thrC (XNC1_0694).
* Reduced FMN <=> FMN. Reduced FMN + NAD+ <=> FMN + NADH + H+ (R05705, EC 1.5.1.36, 1.5.1.41). Catalysed by flavin reductase (NADH): ycdH (XNC1_0810); NAD(P)H-flavin reductase: fre (XNC1_3877).
* Ascorbate <=> L-Ascorbate 6-phosphate. Protein N(pi)-phospho-L-histidine + Ascorbate <=> Protein histidine + L-Ascorbate 6-phosphate (R07671, EC 2.7.1.194). Catalysed by ascorbate PTS system EIIA or EIIAB component: XNC1_2826; ascorbate PTS system EIIB component: XNC1_2827; ascorbate PTS system EIIC component: ulaA (XNC1_2828).
* L-Serine <=> Pyruvate. L-Serine <=> Pyruvate + Ammonia (R00220, EC 4.3.1.17, 4.3.1.19). Catalysed by L-serine dehydratase: sdaA (XNC1_1930); threonine dehydratase: ilvA.
* 3-Aminopropanal <=> beta-Alanine. 3-Aminopropanal + NAD+ + H2O <=> beta-Alanine + NADH + H+ (R00904, EC 1.2.1.3). Catalysed by aldehyde dehydrogenase (NAD+): aldB.
* 8-Amino-7-(carboxyamino)nonanoate <=> Dethiobiotin. 8-Amino-7-(carboxyamino)nonanoate + ATP <=> Dethiobiotin + ADP + Orthophosphate (R12934, EC 6.3.3.3). Catalysed by dethiobiotin synthetase: bioD, ynfK.
